One subsystem of Path2Models BMID000000141307, a genome-scale metabolic model of Isoptericola variabilis (strain 225): 33 reactions and 52 genes.
The model assigns no subsystems; reactions are grouped by the KEGG pathway of their KEGG reaction, so a group may be only a fragment of its pathway. Arrows are two-way because the pipeline did not curate directions.

- UDP-D-glucose(2-) ⇌ UDP-alpha-D-galactose in the intracellular. UDP-glucose 4-epimerase (EC 5.1.3.2), encoded by Isova_1555 or MetaCyc_GI39_1582_MONOMER or MetaCyc_GI39_3028_MONOMER. KEGG R00291.
- alpha-D-galactose 1-phosphate(2-) + UDP-D-glucose(2-) ⇌ alpha-D-glucose 1-phosphate(2-) + UDP-alpha-D-galactose in the intracellular. UDP-glucose:alpha-D-galactose-1-phosphate uridylyltransferase (EC 2.7.7.12), no gene assigned. KEGG R00955.
- alpha-D-glucose 6-phosphate(2-) ⇌ alpha-D-glucose 1-phosphate(2-) in the intracellular. alpha-D-Glucose 1-phosphate 1,6-phosphomutase (EC 5.4.2.10, 5.4.2.2, 5.4.2.5, 5.4.2.6, 5.4.2.8), encoded by Isova_0234 or MetaCyc_GI39_989_MONOMER or MetaCyc_GI39_2428_MONOMER or MetaCyc_GI39_236_MONOMER. KEGG R00959.
- H(+) + diphosphate(3-) + UDP-D-glucose(2-) ⇌ H(+) + UTP (3-) + alpha-D-glucose 1-phosphate(2-) in the intracellular. UTP:alpha-D-glucose-1-phosphate uridylyltransferase (EC 2.7.7.9), encoded by Isova_1531 or MetaCyc_GI39_1558_MONOMER. KEGG R00289.
- H(+) + ATP + alpha-D-glucose 1-phosphate(2-) ⇌ diphosphate(3-) + ADP-D-glucose in the intracellular. ATP:alpha-D-glucose-1-phosphate adenylyltransferase (EC 2.7.7.27), encoded by Isova_1386 or MetaCyc_GI39_1410_MONOMER. KEGG R00948.
- H(+) + GTP + alpha-D-mannose 1-phosphate(2-) ⇌ diphosphate(3-) + GDP-alpha-D-mannose in the intracellular. GTP:alpha-D-mannose-1-phosphate guanylyltransferase (EC 2.7.7.13), encoded by Isova_0962 or MetaCyc_GI39_975_MONOMER. KEGG R00885.
- H(+) + GDP-alpha-D-mannose + phosphate ⇌ H(+) + GDP(2-) + alpha-D-mannose 1-phosphate(2-) in the intracellular. GDP:D-mannose-1-phosphate guanylyltransferase (EC 2.7.7.22), encoded by Isova_0962. KEGG R00883.
- alpha-D-mannose 1-phosphate(2-) ⇌ D-mannopyranose 6-phosphate(2-) in the intracellular. D-mannose 6-phosphate 1,6-phosphomutase (EC 5.4.2.8), encoded by Isova_0976 or Isova_2383 or MetaCyc_GI39_2428_MONOMER. KEGG R01818.
- beta-D-fructofuranose 6-phosphate(2-) ⇌ D-mannopyranose 6-phosphate(2-) in the intracellular. D-mannose-6-phosphate aldose-ketose-isomerase (EC 5.3.1.8), encoded by Isova_2384 or MetaCyc_GI39_2429_MONOMER. KEGG R00772, R01819.
- H(+) + diphosphate(3-) + UDP-N-acetyl-alpha-D-glucosamine(2-) ⇌ H(+) + UTP (3-) + N-acetyl-alpha-D-glucosamine 1-phosphate(2-) in the intracellular. UTP:N-acetyl-alpha-D-glucosamine-1-phosphate uridylyltransferase (EC 2.7.7.23), encoded by Isova_2505 or MetaCyc_GI39_2550_MONOMER. KEGG R00416.
- H(+) + CoA + N-acetyl-alpha-D-glucosamine 1-phosphate(2-) ⇌ acetyl-CoA(4-) + alpha-D-glucosamine 1-phosphate(1-) in the intracellular. Acetyl-CoA:D-glucosamine-1-phosphate N-acetyltransferase (EC 2.3.1.157), encoded by Isova_2505 or MetaCyc_GI39_2550_MONOMER. KEGG R05332.
- H(+) + CoA + N-acetyl-D-glucosamine 6-phosphate ⇌ acetyl-CoA(4-) + 2-ammonio-2-deoxy-D-glucopyranose 6-phosphate(1-) in the intracellular. acetyl-CoA:D-glucosamine-6-phosphate N-acetyltransferase (EC 2.3.1.4), encoded by Isova_2296. KEGG R02058.
- L-glutamine zwitterion + beta-D-fructofuranose 6-phosphate(2-) ⇌ 2-ammonio-2-deoxy-D-glucopyranose 6-phosphate(1-) + L-glutamate in the intracellular. L-glutamine:D-fructose-6-phosphate isomerase (deaminating) (EC 2.6.1.16), encoded by Isova_0697 or Isova_1021 or MetaCyc_GI39_709_MONOMER. KEGG R00768.
- H2O + 2-ammonio-2-deoxy-D-glucopyranose 6-phosphate(1-) ⇌ NH4(+) + beta-D-fructofuranose 6-phosphate(2-) in the intracellular. D-glucosamine-6-phosphate aminohydrolase (ketol isomerizing) (EC 3.5.99.6), encoded by Isova_1021 or Isova_0697 or MetaCyc_GI39_1035_MONOMER. KEGG R00765.
- beta-D-fructofuranose 6-phosphate(2-) ⇌ alpha-D-glucose 6-phosphate(2-) in the intracellular. alpha-D-Glucose 6-phosphate ketol-isomerase (EC 5.3.1.9), encoded by Isova_2819 or MetaCyc_GI39_2871_MONOMER. KEGG R02740.
- 2 H(+) + alpha-D-glucose 6-phosphate(2-) + Protein histidine ⇌ D-glucopyranose + Protein N(pi)-phospho-L-histidine in the intracellular. Protein-N(pai)-phosphohistidine:sugar N(pai)-phosphotransferase (EC 2.7.1.69), encoded by Isova_0277. KEGG R02738.
- 2 H(+) + N-acetyl-beta-muramate 6-phosphate + Protein histidine ⇌ N-acetylmuramate + Protein N(pi)-phospho-L-histidine in the intracellular. Protein-N(pai)-phosphohistidine:sugar N(pai)-phosphotransferase (EC 2.7.1.69), encoded by Isova_0277. KEGG R08559.
- 2 H(+) + N-acetyl-D-glucosamine 6-phosphate + Protein histidine ⇌ N-acetyl-D-glucosamine + Protein N(pi)-phospho-L-histidine in the intracellular. Protein-N(pai)-phosphohistidine:sugar N(pai)-phosphotransferase (EC 2.7.1.69), encoded by Isova_1063. KEGG R05199.
- N,N'-diacetylchitobiose + H2O ⇌ 2 N-acetyl-D-glucosamine in the intracellular. chitobiose N-acetylglucosaminohydrolase (EC 3.2.1.52), encoded by Isova_0146 or Isova_2527 or MetaCyc_GI39_149_MONOMER. KEGG R00022, R06141.
- H(+) + alpha-D-glucose 6-phosphate(2-) + ADP ⇌ ATP + alpha-D-glucose in the intracellular. ATP:alpha-D-glucose 6-phosphotransferase (EC 2.7.1.1, 2.7.1.2), encoded by Isova_1817 or Isova_0687 or Isova_1870. KEGG R01786.
- an oligophosphate + alpha-D-glucose ⇌ an oligophosphate + alpha-D-glucose 6-phosphate(2-) in the intracellular. Polyphosphate:D-glucose 6-phosphotransferase (EC 2.7.1.63), encoded by Isova_0687 or Isova_1870 or Isova_1817. KEGG R02189.
- H(+) + ADP + beta-D-fructofuranose 6-phosphate(2-) ⇌ beta-D-fructofuranose + ATP in the intracellular. ATP:D-fructose 6-phosphotransferase (EC 2.7.1.1, 2.7.1.4), encoded by Isova_0905 or Isova_2113 or Isova_2122. KEGG R00760, R00867.
- H2O + N-acetyl-D-glucosamine 6-phosphate ⇌ acetate + 2-ammonio-2-deoxy-D-glucopyranose 6-phosphate(1-) in the intracellular. N-Acetyl-D-glucosamine-6-phosphate amidohydrolase (EC 3.5.1.25), encoded by Isova_2296 or MetaCyc_GI39_2340_MONOMER. KEGG R02059.
- alpha-D-glucosamine 1-phosphate(1-) ⇌ 2-ammonio-2-deoxy-D-glucopyranose 6-phosphate(1-) in the intracellular. D-Glucosamine 1-phosphate 1,6-phosphomutase (EC 5.4.2.10, 5.4.2.2), encoded by Isova_0692 or MetaCyc_GI39_704_MONOMER. KEGG R02060.
- H(+) + alpha-D-galactose 1-phosphate(2-) + ADP ⇌ ATP + D-galactopyranose in the intracellular. ATP:D-galactose 1-phosphotransferase (EC 2.7.1.6), encoded by Isova_0810. KEGG R01092.
- H2O + UDP-N-acetyl-alpha-D-glucosamine(2-) ⇌ H(+) + UDP + N-acetyl-alpha-D-mannosamine in the intracellular. UDP-N-acetyl-D-glucosamine 2-epimerase (EC 3.2.1.-, 3.2.1.183, 5.1.3.14), encoded by Isova_0220. KEGG R00414.
- UDP-N-acetyl-alpha-D-glucosamine(2-) ⇌ UDP-N-acetyl-alpha-D-mannosamine in the intracellular. UDP-N-acetyl-D-glucosamine 2-epimerase (EC 5.1.3.14), encoded by Isova_0220 or MetaCyc_GI39_222_MONOMER. KEGG R00420.
- UDP-N-acetyl-alpha-D-glucosamine(2-) + phosphoenolpyruvate ⇌ UDP-N-acetyl-3-O-(1-carboxylatovinyl)-alpha-D-glucosamine + phosphate in the intracellular. Phosphoenolpyruvate:UDP-N-acetyl-D-glucosamine 1-carboxyvinyl-transferase (EC 2.5.1.7), encoded by Isova_2106 or MetaCyc_GI39_2144_MONOMER. KEGG R00660.
- H(+) + NADH(2-) + UDP-N-acetyl-3-O-(1-carboxylatovinyl)-alpha-D-glucosamine ⇌ UDP-N-acetyl-alpha-D-muramate + NAD(+) in the intracellular. UDP-N-acetylmuramate:NADP+ oxidoreductase (EC 1.1.1.158), encoded by Isova_0629. KEGG R03191.
- H2O + UDP-D-glucose(2-) + 2 NAD(+) ⇌ 3 H(+) + 2 NADH(2-) + UDP-alpha-D-glucuronate(3-) in the intracellular. UDP-glucose:NAD+ 6-oxidoreductase (EC 1.1.1.22), encoded by Isova_2394 or MetaCyc_GI39_2439_MONOMER. KEGG R00286.
- H(+) + UDP-N-acetyl-3-O-(1-carboxylatovinyl)-alpha-D-glucosamine + NADPH ⇌ NADP(+) + UDP-N-acetyl-alpha-D-muramate in the intracellular. UDP-N-acetylmuramate:NADP+ oxidoreductase (EC 1.1.1.158), encoded by Isova_0629 or MetaCyc_GI39_640_MONOMER. KEGG R03192.
- H2O + 1,4-beta-D-Xylan ⇌ D-xylose + 1,4-beta-D-Xylan in the intracellular. D-xylose xylohydrolase (EC 3.2.1.37), encoded by Isova_0460. KEGG R01433, R06203.
- H2O + Arabinan ⇌ L-arabinopyranose + Arabinan in the intracellular. alpha-L-arabinan arabinofuranohydrolase (EC 3.2.1.55), encoded by Isova_0122 or Isova_0794. KEGG R01762.

Subsystem: Amino sugar and nucleotide sugar metabolism